Cardiolipin Biosynthesis CL(14:0/16:0/18:0/20:2(11Z,14Z)) (SMP0199753, PW201446)

Organism: Homo sapiens
Category: Metabolic

Reactions among these elements:
1. Dihydroxyacetone phosphate + NADH => Glycerol 3-phosphate + NAD; catalyst: Glycerol-3-phosphate dehydrogenase [NAD(+)], cytoplasmic (GPD1)
2. CDP-DG(14:0/16:0) + Glycerol 3-phosphate => PGP(14:0/16:0) + Cytidine monophosphate; catalyst: CDP-diacylglycerol--glycerol-3-phosphate 3-phosphatidyltransferase, mitochondrial
3. Tetradecanoyl-CoA  + Glycerol 3-phosphate => Coenzyme A + LysoPA(14:0/0:0); catalyst: Glycerol-3-phosphate acyltransferase (GPAM), glycerol-3-phosphate acyltransferase

Proteins:
Glycerol-3-phosphate dehydrogenase [NAD(+)], cytoplasmic (GPD1, P21695); 1-Acyl-sn-glycerol-3-phosphate acyltransferase epsilon (AGPAT5, Q9NUQ2); Phosphatidate cytidylyltransferase 2 (CDS2, O95674); CDP-diacylglycerol--glycerol-3-phosphate 3-phosphatidyltransferase, mitochondrial (PGS1, Q32NB8); Phosphatidylglycerophosphatase and protein-tyrosine phosphatase 1 (PTPMT1, Q8WUK0); Cardiolipin synthase (CRLS1, Q9UJA2); Glycerol-3-phosphate acyltransferase

Genes in the diagram:
GPAM

Metabolites:
CDP-DG(14:0/16:0); Coenzyme A; Cytidine monophosphate; Cytidine triphosphate; Dihydroxyacetone phosphate; Glycerol 3-phosphate; Hydrogen Ion; LysoPA(14:0/0:0); NAD; NADH; PA(14:0/16:0); PG(16:0/16:0); PGP(14:0/16:0); Phosphate; Pyrophosphate; Tetradecanoyl-CoA ; Water

Description:
Cardiolipin (CL) is an important component of the inner mitochondrial membrane where it constitutes about 20% of the total lipid composition. It is essential for the optimal function of numerous enzymes that are involved in mitochondrial energy metabolism (Wikipedia). Cardiolipin biosynthesis occurs mainly in the mitochondria, but there also exists an alternative synthesis route for CDP-diacylglycerol that takes place in the endoplasmic reticulum. This second route may supplement this pathway. All membrane-localized enzymes are coloured dark green in the image. First, dihydroxyacetone phosphate (or glycerone phosphate) from glycolysis is used by the cytosolic enzyme glycerol-3-phosphate dehydrogenase [NAD(+)] to synthesize sn-glycerol 3-phosphate. Second, the mitochondrial outer membrane enzyme glycerol-3-phosphate acyltransferase esterifies an acyl-group to the sn-1 position of sn-glycerol 3-phosphate to form 1-acyl-sn-glycerol 3-phosphate (lysophosphatidic acid or LPA). Third, the enzyme 1-acyl-sn-glycerol-3-phosphate acyltransferase converts LPA into phosphatidic acid (PA or 1,2-diacyl-sn-glycerol 3-phosphate) by esterifying an acyl-group to the sn-2 position of the glycerol backbone. PA is then transferred to the inner mitochondrial membrane to continue cardiolipin synthesis. Fourth, magnesium-dependent phosphatidate cytidylyltransferase catalyzes the conversion of PA into CDP-diacylglycerol. Fifth, CDP-diacylglycerol--glycerol-3-phosphate 3-phosphatidyltransferase synthesizes phosphatidylglycerophosphate (PGP). Sixth, phosphatidylglycerophosphatase and protein-tyrosine phosphatase dephosphorylates PGP to form phosphatidylglycerol (PG). Last, cardiolipin synthase catalyzes the synthesis of cardiolipin by transferring a phosphatidyl group from a second CDP-diacylglycerol to PG. It requires a divalent metal cation cofactor.

References:
PMID 16678169, PMID 21173190, PMID 22409430, PMID 18238778, PMID 24549054, PMID 7772607, PMID 14702039, PMID 17974005